Phosphatidylethanolamine Biosynthesis PE(20:5(7Z,9Z,11E,13E,17Z)-3OH(5,6,15)/20:0) (SMP0127527, PW129146)

Organism: Homo sapiens
Category: Metabolite Pathway / Metabolic

Reactions among these elements
1. Ethanolamine + Adenosine triphosphate => O-Phosphoethanolamine + Adenosine diphosphate + Hydrogen Ion; catalysed by Choline/ethanolamine kinase (CHKA)
2. Cytidine triphosphate + O-Phosphoethanolamine => Pyrophosphate + CDP-ethanolamine; catalysed by Ethanolamine-phosphate cytidylyltransferase (PCYT2)

Proteins
Choline/ethanolamine kinase (CHKB, Q9Y259); Ethanolamine-phosphate cytidylyltransferase (PCYT2, Q99447); PhosphatidylSerine SYnthase; Choline/EthanolaminePhosphoTransferase

Genes in the diagram
CHKA, PTDSS1, PISD, CEPT1

Metabolites
Adenosine diphosphate; Adenosine triphosphate; Carbon dioxide; CDP-ethanolamine; Choline; Cytidine monophosphate; Cytidine triphosphate; Ethanolamine; Hydrogen Ion; L-Serine; O-Phosphoethanolamine; Phosphatidylcholine; Pyrophosphate

Summary
Phosphatidylethanolamines (PE) are a class of phospholipids that incorporate a phosphoric acid headgroup into a diacylglycerol backbone. They are the second most abundant phospholipid in eukaryotic cell membranes, and contrary to phosphatidylcholine, it is concentrated with phosphatidylserine in the cell membrane's inner leaflet. In Homo sapiens, there exist two phosphatidylethanolamine biosynthesis pathways. In the visualization, all enzymes that are dark green in colour are membrane-localized. The first pathway synthesizes phosphatidylethanolamine from ethanolamine via the Kennedy pathway. First, the cytosol-localized enzyme choline/ethanolamine kinase catalyzes the conversion of choline into phosphocholine. Second, choline-phosphate cytidylyltransferase, localized to the endoplasmic reticulum membrane, catalyzes the conversion of phosphocholine to CDP-choline. Last, choline/ethanolaminephosphotransferase catalyzes phosphatidylcholine biosynthesis from CDP-choline. It requires either magnesium or manganese ions as cofactors. Phosphatidylethanolamine is also synthesized from phosphatidylserine at the mitochondrial inner membrane by phosphatidylserine decarboxylase. Phosphatidylserine, itself, is synthesized using a base-exchange reaction with phosphatidylcholine. This reaction is catalyzed by phosphatidylserine synthase which is located in the endoplasmic reticulum membrane.

References
PMID 22791820, PMID 10893425, PMID 19915674, PMID 1618328, PMID 16554811, PMID 15489334, PMID 9083101, PMID 14702039